Citrate cycle (TCA cycle) in Oleidesulfovibrio alaskensis G20
Subsystem of KBase model GCF_000012665.1, a genome-scale metabolic model of Oleidesulfovibrio alaskensis G20. It holds 6 reactions and 8 genes.
The model file names no subsystems; reactions are grouped by the subsystem or pathway that their identifiers have in BiGG, VMH, KEGG or MetaCyc, so a group may be only a fragment of its pathway.

reaction | equation | compartment | EC | gene rule | PMID
rxn00285_c0: Succinate:CoA ligase (ADP-forming) | ATP + CoA + Succinate <-> ADP + Phosphate + Succinyl-CoA | cytosol | 6.2.1.5 | DDE_RS10735 | -
rxn00799_c0: (S)-malate hydro-lyase (fumarate-forming) | L-Malate <-> H2O + Fumarate | cytosol | 4.2.1.2 | (DDE_RS05640 and DDE_RS16715 and DDE_RS05645 and DDE_RS16710) or DDE_RS01015 | -
rxn01387_c0: Isocitrate:NADP+ oxidoreductase (decarboxylating) | NADP + Isocitrate <-> NADPH + H+ + Oxalosuccinate | cytosol | 1.1.1.42 | DDE_RS15950 | -
rxn00199_c0: oxalosuccinate carboxy-lyase (2-oxoglutarate-forming) | H+ + Oxalosuccinate -> CO2 + 2-Oxoglutarate | cytosol | 1.1.1.42, 4.1.1.- | DDE_RS15950 | -
rxn01388_c0: isocitrate hydro-lyase (cis-aconitate-forming) | Isocitrate <-> H2O + cis-Aconitate | cytosol | 4.2.1.3 | DDE_RS06340 | -
rxn00974_c0: citrate hydro-lyase (cis-aconitate-forming) | Citrate <-> H2O + cis-Aconitate | cytosol | 4.2.1.3, 4.2.1.4 | DDE_RS06340 | -